1744.0 (lanl/friendlyNets): Pantothenate and CoA biosynthesis
Organism: Propionibacterium freudenreichii
11 reactions and 10 genes.
The model file names no subsystems; reactions are grouped by the subsystem or pathway that their identifiers have in BiGG, VMH, KEGG or MetaCyc, so a group may be only a fragment of its pathway.

1. ATP:pantothenate 4'-phosphotransferase (rxn12510_c0), EC 2.7.1.33
   PAN + ATP -> ADP + H+ + 4-phosphopantothenate  (cytosol)
   Genes: WP_013160546.1

2. (R)-4'-Phosphopantothenate:L-cysteine ligase (rxn09177_c0), EC 6.3.2.5
   CTP + L-Cysteine + 4-phosphopantothenate -> (R)-4'-Phosphopantothenoyl-L-cysteine + PPi + CMP + 2 H+  (cytosol)
   Genes: WP_036942626.1

3. N-[(R)-4'-Phosphopantothenoyl]-L-cysteine carboxy-lyase (rxn02341_c0), EC 4.1.1.36
   H+ + (R)-4'-Phosphopantothenoyl-L-cysteine -> CO2 + Phosphopantetheine  (cytosol)
   Genes: WP_036942626.1

4. ATP:pantetheine-4'-phosphate adenylyltransferase (rxn02175_c0), EC 2.7.7.3
   Phosphopantetheine + ATP -> PPi + Dephospho-CoA  (cytosol)
   Genes: WP_036939264.1

5. ATP:dephospho-CoA 3'-phosphotransferase (rxn00100_c0), EC 2.7.1.24
   Dephospho-CoA + ATP -> ADP + CoA + H+  (cytosol)
   Genes: WP_036942406.1

6. (R)-4'-Phosphopantothenate:L-cysteine ligase (rxn12512_c0), EC 6.3.2.5, 6.3.2.51
   ATP + L-Cysteine + 4-phosphopantothenate -> PPi + AMP + 2 H+ + (R)-4'-Phosphopantothenoyl-L-cysteine  (cytosol)
   Genes: WP_036942626.1

7. (R)-Pantoate:NADP+ 2-oxidoreductase (rxn01790_c0), EC 1.1.1.169
   Pantoate + NADP <-> 2-Dehydropantoate + NADPH + H+  (cytosol)
   Genes: WP_013162141.1 or WP_013161169.1 or WP_013160416.1 or WP_044657876.1

8. ATP:pantothenate 4'-phosphotransferase (rxn02128_c0), EC 2.7.1.33, 2.7.1.34
   Pantetheine + ATP -> ADP + H+ + Phosphopantetheine  (cytosol)
   Genes: WP_013160546.1

9. 2,3-Dihydroxy-3-methylbutanoate:NADP+ oxidoreductase (isomerizing) (rxn02186_c0), EC 1.1.1.86
   ALCTT + NADPH + H+ <-> NADP + 2,3-Dihydroxy-isovalerate  (cytosol)
   Genes: WP_036940893.1

10. 2,3-Dihydroxy-3-methylbutanoate hydro-lyase (rxn00898_c0), EC 4.2.1.9
   2,3-Dihydroxy-isovalerate -> 3-Methyl-2-oxobutanoate + H2O  (cytosol)
   Genes: WP_269889585.1

11. CoA:apo-[acyl-carrier-protein] pantetheinephosphotransferase (rxn06023_c0), EC 2.7.8.-, 2.7.8.7
   CoA + apo-ACP -> Adenosine 3-5-bisphosphate + ACP  (cytosol)

Genes: WP_036942626.1, WP_269889585.1, WP_036942406.1, WP_036939264.1, WP_013160546.1, WP_013162141.1, WP_013161169.1, WP_013160416.1, WP_044657876.1, WP_036940893.1